Astrocyte with PAP GSMM (SchroederLabWSU/ecMMU1868-TPS): Folate metabolism
Organism: Mus musculus
83 reactions and 13 genes.

1. 5 formethyltetrahydrofolate cyclo ligase (FTHFCL_EXP_1), EC 6.3.3.2
   5-Formyltetrahydrofolate + ATP + 0.27681 prot_A0A087WPE2 -> ADP + 5,10-Methenyltetrahydrofolate + Orthophosphate  (cytoplasm)
   Genes: Mthfs

2. Methenyltetrahydrofolate cyclohydrolase (MTHFC_EXP_1), EC 1.5.1.15, 3.5.4.9
   H2O + 5,10-Methenyltetrahydrofolate + 80.4324 prot_A0A1W2P733 -> 10-Formyltetrahydrofolate + H+  (cytoplasm)
   Genes: Mthfd1

3. Folylpolyglutamate Synthetase (10Fthf) (FPGS7_1)
   10-Formyltetrahydrofolate + ATP + 4 L-Glutamate + 82.0139 prot_P48760 -> 10-Formyltetrahydrofolate-[Glu](5) + ADP + 3 H2O + H+ + Orthophosphate  (cytoplasm)
   Genes: Fpgs

4. Folylpolyglutamate synthetase (10fthf) (FPGS8)
   10-Formyltetrahydrofolate-[Glu](5) + ATP + L-Glutamate + 82.0139 prot_P48760 -> 10-Formyltetrahydrofolate-[Glu](6) + ADP + H+ + Orthophosphate  (cytoplasm)
   Genes: Fpgs

5. Folylpolyglutamate synthetase (10fthf) (FPGS9)
   10-Formyltetrahydrofolate-[Glu](6) + ATP + L-Glutamate + 82.0139 prot_P48760 -> 10-Formyltetrahydrofolate-[Glu](7) + ADP + H+ + Orthophosphate  (cytoplasm)
   Genes: Fpgs

6. 10-formyltetrahydrofolate:NADP+ oxidoreductase (FTHFDH_EXP_1), EC 1.5.1.6
   10-Formyltetrahydrofolate + H2O + NADP+ + 27.4261 prot_Q8CIF2 -> CO2 + H+ + NADPH + 5,6,7,8-Tetrahydrofolate  (cytoplasm)
   Genes: Aldh1l1

7. Dihydrofolate reductase (reversible) (DHFR_REV), EC 1.5.1.3
   NADP+ + 1.28515 prot_P00375 + 5,6,7,8-Tetrahydrofolate -> 7,8-Dihydrofolate + H+ + NADPH  (cytoplasm)
   Genes: Dhfr

8. Dihydrofolate reductase (DHFR), EC 1.5.1.3
   7,8-Dihydrofolate + H+ + NADPH + 1.28515 prot_P00375 -> NADP+ + 5,6,7,8-Tetrahydrofolate  (cytoplasm)
   Genes: Dhfr

9. Folylpolyglutamate Synthetase (FPGS_1)
   ATP + 4 L-Glutamate + 82.0139 prot_P48760 + 5,6,7,8-Tetrahydrofolate -> Pentaglutamyl Folate (Thf) + ADP + 3 H2O + H+ + Orthophosphate  (cytoplasm)
   Genes: Fpgs

10. Folylpolyglutamate synthetase (FPGS2)
   Pentaglutamyl Folate (Thf) + ATP + L-Glutamate + 82.0139 prot_P48760 -> Hexaglutamyl Folate (Thf) + ADP + H+ + Orthophosphate  (cytoplasm)
   Genes: Fpgs

11. Folylpolyglutamate synthetase (FPGS3)
   Hexaglutamyl Folate (Thf) + ATP + L-Glutamate + 82.0139 prot_P48760 -> Heptaglutamyl Folate (Thf) + ADP + H+ + Orthophosphate  (cytoplasm)
   Genes: Fpgs

12. Gamma-Glutamyl Hydrolase (r1383_1)
   Heptaglutamyl Folate (Thf) + 6 H2O + 0.204414 prot_Q9Z0L8 -> 6 L-Glutamate + 5,6,7,8-Tetrahydrofolate  (cytoplasm)
   Genes: Ggh

13. Folylpolyglutamate Synthetase (Dhf) (FPGS4_1)
   ATP + 7,8-Dihydrofolate + 4 L-Glutamate + 82.0139 prot_P48760 -> Pentaglutamyl Folate (Dhf) + ADP + 3 H2O + H+ + Orthophosphate  (cytoplasm)
   Genes: Fpgs

14. Folylpolyglutamate  synthetase (DHF) (FPGS5)
   Pentaglutamyl Folate (Dhf) + ATP + L-Glutamate + 82.0139 prot_P48760 -> Hexaglutamyl Folate (Dhf) + ADP + H+ + Orthophosphate  (cytoplasm)
   Genes: Fpgs

15. Folylpolyglutamate synthetase (DHF) (FPGS6)
   Hexaglutamyl Folate (Dhf) + ATP + L-Glutamate + 82.0139 prot_P48760 -> Heptaglutamyl Folate (Dhf) + ADP + H+ + Orthophosphate  (cytoplasm)
   Genes: Fpgs

16. Folylpolyglutamyl Synthetase (r1382_1)
   6 ATP + 6 L-Glutamate + 82.0139 prot_P48760 + 5,6,7,8-Tetrahydrofolate -> Heptaglutamyl Folate (Thf) + 6 ADP + 6 H+ + 6 Orthophosphate  (cytoplasm)
   Genes: Fpgs

17. Formate-tetrahydrofolate ligase (FTHFLi), EC 6.3.4.3
   ATP + Formate + 3.74822 prot_A0A1W2P733 + 5,6,7,8-Tetrahydrofolate -> 10-Formyltetrahydrofolate + ADP + Orthophosphate  (cytoplasm)
   Genes: Mthfd1

18. 10-formyltetrahydrofolate:NADP+ oxidoreductase (FTHFDH_EXP_2), EC 1.5.1.6
   10-Formyltetrahydrofolate + H2O + NADP+ + 28.2194 prot_Q8K009 -> CO2 + H+ + NADPH + 5,6,7,8-Tetrahydrofolate  (cytoplasm)
   Genes: Aldh1l2

19. Methenyltetrahydrofolate cyclohydrolase (reversible) (MTHFC_REV_EXP_1), EC 1.5.1.15, 3.5.4.9
   10-Formyltetrahydrofolate + H+ + 80.4324 prot_A0A1W2P733 -> H2O + 5,10-Methenyltetrahydrofolate  (cytoplasm)
   Genes: Mthfd1

20. Methenyltetrahydrofolate cyclohydrolase (MTHFC_EXP_2), EC 1.5.1.15, 3.5.4.9
   H2O + 5,10-Methenyltetrahydrofolate + 0.235023 prot_D3YZG8 -> 10-Formyltetrahydrofolate + H+  (cytoplasm)
   Genes: Mthfd2l

21. Methenyltetrahydrofolate cyclohydrolase (reversible) (MTHFC_REV_EXP_2), EC 1.5.1.15, 3.5.4.9
   10-Formyltetrahydrofolate + H+ + 0.235023 prot_D3YZG8 -> H2O + 5,10-Methenyltetrahydrofolate  (cytoplasm)
   Genes: Mthfd2l

22. Methylenetetrahydrofolate dehydrogenase  NAD (reversible) (MTHFD2i_REV_EXP_1), EC 1.5.1.15
   5,10-Methenyltetrahydrofolate + NADH + 0.235023 prot_D3YZG8 -> 5,10-Methylenetetrahydrofolate + NAD+  (cytoplasm)
   Genes: Mthfd2l

23. Methylenetetrahydrofolate dehydrogenase  NAD (MTHFD2i_EXP_1), EC 1.5.1.15
   5,10-Methylenetetrahydrofolate + NAD+ + 0.235023 prot_D3YZG8 -> 5,10-Methenyltetrahydrofolate + NADH  (cytoplasm)
   Genes: Mthfd2l

24. Methylenetetrahydrofolate dehydrogenase  NAD (reversible) (MTHFD2i_REV_EXP_2), EC 1.5.1.15
   5,10-Methenyltetrahydrofolate + NADH + 0.244214 prot_P18155 -> 5,10-Methylenetetrahydrofolate + NAD+  (cytoplasm)
   Genes: Mthfd2

25. Methylenetetrahydrofolate dehydrogenase  NAD (MTHFD2i_EXP_2), EC 1.5.1.15
   5,10-Methylenetetrahydrofolate + NAD+ + 0.244214 prot_P18155 -> 5,10-Methenyltetrahydrofolate + NADH  (cytoplasm)
   Genes: Mthfd2

26. Methylenetetrahydrofolate dehydrogenase (NADP) (reversible) (MTHFD_REV_EXP_1), EC 1.5.1.5
   5,10-Methenyltetrahydrofolate + NADPH + 80.4324 prot_A0A1W2P733 -> 5,10-Methylenetetrahydrofolate + NADP+  (cytoplasm)
   Genes: Mthfd1

27. Methylenetetrahydrofolate dehydrogenase (NADP) (MTHFD_EXP_1), EC 1.5.1.5
   5,10-Methylenetetrahydrofolate + NADP+ + 80.4324 prot_A0A1W2P733 -> 5,10-Methenyltetrahydrofolate + NADPH  (cytoplasm)
   Genes: Mthfd1

28. Methylenetetrahydrofolate dehydrogenase (NADP) (reversible) (MTHFD_REV_EXP_2), EC 1.5.1.5
   5,10-Methenyltetrahydrofolate + NADPH + 13.0002 prot_Q3V399 -> 5,10-Methylenetetrahydrofolate + NADP+  (cytoplasm)
   Genes: Mthfr

29. Methylenetetrahydrofolate dehydrogenase (NADP) (MTHFD_EXP_2), EC 1.5.1.5
   5,10-Methylenetetrahydrofolate + NADP+ + 9.47968 prot_Q3V399 -> 5,10-Methenyltetrahydrofolate + NADPH  (cytoplasm)
   Genes: Mthfr

30. 5,10-methylenetetrahydrofolate reductase (NADH) (MTHFR2), EC 1.5.1.20
   2 H+ + 5,10-Methylenetetrahydrofolate + NADH + 20.1366 prot_Q3V399 -> 5-Methyltetrahydrofolate + NAD+  (cytoplasm)
   Genes: Mthfr

31. 5,10-methylenetetrahydrofolate reductase (NADH) (reversible) (MTHFR2_REV), EC 1.5.1.20
   5-Methyltetrahydrofolate + NAD+ + 9.61518 prot_Q3V399 -> 2 H+ + 5,10-Methylenetetrahydrofolate + NADH  (cytoplasm)
   Genes: Mthfr

32. 5 10 methylenetetrahydrofolatereductase  NADPH (MTHFR3), EC 1.5.1.20
   2 H+ + 5,10-Methylenetetrahydrofolate + NADPH + 13.0002 prot_Q3V399 -> 5-Methyltetrahydrofolate + NADP+  (cytoplasm)
   Genes: Mthfr

33. Dihydrofolate reductase (NAD+) (DHFR2i), EC 1.5.1.3
   7,8-Dihydrofolate + H+ + NADH + 1.28515 prot_P00375 -> NAD+ + 5,6,7,8-Tetrahydrofolate  (cytoplasm)
   Genes: Dhfr

34. Dihydrofolate:NAD+ oxidoreductase Folate biosynthesis EC:1.5.1.3 (r0512)
   7,8-Dihydrofolate + NAD+ + 1.28515 prot_P00375 -> Folate + NADH  (cytoplasm)
   Genes: Dhfr

35. Folate reductase (FOLR2), EC 1.5.1.3
   Folate + NADPH + 5.5571 prot_P00375 -> 7,8-Dihydrofolate + NADP+  (cytoplasm)
   Genes: Dhfr

36. Dihydrofolate:NAD+ oxidoreductase Folate biosynthesis EC:1.5.1.3 (reversible) (r0512_REV)
   Folate + NADH + 5.5571 prot_P00375 -> 7,8-Dihydrofolate + NAD+  (cytoplasm)
   Genes: Dhfr

37. 5 formethyltetrahydrofolate cyclo ligase (FTHFCL_EXP_2), EC 6.3.3.2
   5-Formyltetrahydrofolate + ATP + 1.93393 prot_L7N466 -> ADP + 5,10-Methenyltetrahydrofolate + Orthophosphate  (cytoplasm)
   Genes: Mthfsl

38. Gamma-glutamyl hydrolase (10FTHF7GLU), extracellular (GGH_10FTHF7GLUe)
   10-Formyltetrahydrofolate-[Glu](7) [extracellular] + H2O [extracellular] + 0.204414 prot_Q9Z0L8 [cytoplasm] -> 10-Formyltetrahydrofolate-[Glu](6) [extracellular] + L-Glutamate [extracellular]
   Genes: Ggh

39. Gamma-glutamyl hydrolase (10FTHF6GLU), extracellular (GGH_10FTHF6GLUe)
   10-Formyltetrahydrofolate-[Glu](6) [extracellular] + H2O [extracellular] + 0.204414 prot_Q9Z0L8 [cytoplasm] -> 10-Formyltetrahydrofolate-[Glu](5) [extracellular] + L-Glutamate [extracellular]
   Genes: Ggh

40. Gamma-glutamyl hydrolase (10FTHF5GLU), extracellular (GGH_10FTHF5GLUe)
   10-Formyltetrahydrofolate-[Glu](5) [extracellular] + 4 H2O [extracellular] + 0.204414 prot_Q9Z0L8 [cytoplasm] -> 10-Formyltetrahydrofolate [extracellular] + 4 L-Glutamate [extracellular]
   Genes: Ggh

41. Gamma-glutamyl hydrolase (10FTHF7GLU), lysosomal (GGH_10FTHF7GLUl)
   10-Formyltetrahydrofolate-[Glu](7) [lysosome] + H2O [lysosome] + 0.204414 prot_Q9Z0L8 [cytoplasm] -> 10-Formyltetrahydrofolate-[Glu](6) [lysosome] + L-Glutamate [lysosome]
   Genes: Ggh

42. Gamma-glutamyl hydrolase (10FTHF6GLU), lysosomal (GGH_10FTHF6GLUl)
   10-Formyltetrahydrofolate-[Glu](6) [lysosome] + H2O [lysosome] + 0.204414 prot_Q9Z0L8 [cytoplasm] -> 10-Formyltetrahydrofolate-[Glu](5) [lysosome] + L-Glutamate [lysosome]
   Genes: Ggh

43. Gamma-glutamyl hydrolase (10FTHF5GLU), lysosomal (GGH_10FTHF5GLUl)
   10-Formyltetrahydrofolate-[Glu](5) [lysosome] + 4 H2O [lysosome] + 0.204414 prot_Q9Z0L8 [cytoplasm] -> 10-Formyltetrahydrofolate [lysosome] + 4 L-Glutamate [lysosome]
   Genes: Ggh

44. Gamma-glutamyl hydrolase (7DHF), extracellular (GGH_7DHFe)
   Heptaglutamyl Folate (Dhf) [extracellular] + H2O [extracellular] + 0.204414 prot_Q9Z0L8 [cytoplasm] -> Hexaglutamyl Folate (Dhf) [extracellular] + L-Glutamate [extracellular]
   Genes: Ggh

45. Gamma-glutamyl hydrolase (6DHF), extracellular (GGH_6DHFe)
   Hexaglutamyl Folate (Dhf) [extracellular] + H2O [extracellular] + 0.204414 prot_Q9Z0L8 [cytoplasm] -> Pentaglutamyl Folate (Dhf) [extracellular] + L-Glutamate [extracellular]
   Genes: Ggh

46. Gamma-glutamyl hydrolase (5DHF), extracellular (GGH_5DHFe)
   Pentaglutamyl Folate (Dhf) [extracellular] + 4 H2O [extracellular] + 0.204414 prot_Q9Z0L8 [cytoplasm] -> 7,8-Dihydrofolate [extracellular] + 4 L-Glutamate [extracellular]
   Genes: Ggh

47. Gamma-glutamyl hydrolase (7DHF), lysosomal (GGH_7DHFl)
   Heptaglutamyl Folate (Dhf) [lysosome] + H2O [lysosome] + 0.204414 prot_Q9Z0L8 [cytoplasm] -> Hexaglutamyl Folate (Dhf) [lysosome] + L-Glutamate [lysosome]
   Genes: Ggh

48. Gamma-glutamyl hydrolase (6DHF), lysosomal (GGH_6DHFl)
   Hexaglutamyl Folate (Dhf) [lysosome] + H2O [lysosome] + 0.204414 prot_Q9Z0L8 [cytoplasm] -> Pentaglutamyl Folate (Dhf) [lysosome] + L-Glutamate [lysosome]
   Genes: Ggh

49. Gamma-glutamyl hydrolase (5DHF), lysosomal (GGH_5DHFl)
   Pentaglutamyl Folate (Dhf) [lysosome] + 4 H2O [lysosome] + 0.204414 prot_Q9Z0L8 [cytoplasm] -> 7,8-Dihydrofolate [lysosome] + 4 L-Glutamate [lysosome]
   Genes: Ggh

50. Gamma-glutamyl hydrolase (7THF), extracellular (GGH_7THFe)
   Heptaglutamyl Folate (Thf) [extracellular] + H2O [extracellular] + 0.204414 prot_Q9Z0L8 [cytoplasm] -> Hexaglutamyl Folate (Thf) [extracellular] + L-Glutamate [extracellular]
   Genes: Ggh

51. Gamma-glutamyl hydrolase (6THF), extracellular (GGH_6THFe)
   Hexaglutamyl Folate (Thf) [extracellular] + H2O [extracellular] + 0.204414 prot_Q9Z0L8 [cytoplasm] -> Pentaglutamyl Folate (Thf) [extracellular] + L-Glutamate [extracellular]
   Genes: Ggh

52. Gamma-glutamyl hydrolase (5THF), extracellular (GGH_5THFe)
   Pentaglutamyl Folate (Thf) [extracellular] + 4 H2O [extracellular] + 0.204414 prot_Q9Z0L8 [cytoplasm] -> 4 L-Glutamate [extracellular] + 5,6,7,8-Tetrahydrofolate [extracellular]
   Genes: Ggh

53. Gamma-glutamyl hydrolase (7THF), lysosomal (GGH_7THFl)
   Heptaglutamyl Folate (Thf) [lysosome] + H2O [lysosome] + 0.204414 prot_Q9Z0L8 [cytoplasm] -> Hexaglutamyl Folate (Thf) [lysosome] + L-Glutamate [lysosome]
   Genes: Ggh

54. Gamma-glutamyl hydrolase (6THF), lysosomal (GGH_6THFl)
   Hexaglutamyl Folate (Thf) [lysosome] + H2O [lysosome] + 0.204414 prot_Q9Z0L8 [cytoplasm] -> Pentaglutamyl Folate (Thf) [lysosome] + L-Glutamate [lysosome]
   Genes: Ggh

55. Gamma-glutamyl hydrolase (5THF), lysosomal (GGH_5THFl)
   Pentaglutamyl Folate (Thf) [lysosome] + 4 H2O [lysosome] + 0.204414 prot_Q9Z0L8 [cytoplasm] -> 4 L-Glutamate [lysosome] + 5,6,7,8-Tetrahydrofolate [lysosome]
   Genes: Ggh

56. Dihydrofolate:NADP+ oxidoreductase One carbon pool by folate / Folate biosynthesis EC:1.5.1.3 (r0514)
   Folate [mitochondrion] + NADPH [mitochondrion] + 5.5571 prot_P00375 [cytoplasm] -> 7,8-Dihydrofolate [mitochondrion] + NADP+ [mitochondrion]
   Genes: Dhfr

57. Dihydrofolate reductase  mitochondrial (DHFRim), EC 1.5.1.3
   7,8-Dihydrofolate [mitochondrion] + H+ [mitochondrion] + NADPH [mitochondrion] + 1.28515 prot_P00375 [cytoplasm] -> NADP+ [mitochondrion] + 5,6,7,8-Tetrahydrofolate [mitochondrion]
   Genes: Dhfr

58. Folylpolyglutamate Synthetase, Mitochondrial (FPGSm_1)
   ATP [mitochondrion] + 4 L-Glutamate [mitochondrion] + 82.0139 prot_P48760 [cytoplasm] + 5,6,7,8-Tetrahydrofolate [mitochondrion] -> Pentaglutamyl Folate (Thf) [mitochondrion] + ADP [mitochondrion] + 3 H2O [mitochondrion] + H+ [mitochondrion] + Orthophosphate [mitochondrion]
   Genes: Fpgs

59. Folylpolyglutamate synthetase, mitochondrial (FPGS2m)
   Pentaglutamyl Folate (Thf) [mitochondrion] + ATP [mitochondrion] + L-Glutamate [mitochondrion] + 82.0139 prot_P48760 [cytoplasm] -> Hexaglutamyl Folate (Thf) [mitochondrion] + ADP [mitochondrion] + H+ [mitochondrion] + Orthophosphate [mitochondrion]
   Genes: Fpgs

60. Folylpolyglutamate synthetase, mitochondrial (FPGS3m)
   Hexaglutamyl Folate (Thf) [mitochondrion] + ATP [mitochondrion] + L-Glutamate [mitochondrion] + 82.0139 prot_P48760 [cytoplasm] -> Heptaglutamyl Folate (Thf) [mitochondrion] + ADP [mitochondrion] + H+ [mitochondrion] + Orthophosphate [mitochondrion]
   Genes: Fpgs

61. Formate tetrahydrofolate ligase  mitochondrial irreversible (FTHFLmi_EXP_1), EC 6.3.4.3
   ATP [mitochondrion] + Formate [mitochondrion] + 4.83046 prot_Q3V3R1 [cytoplasm] + 5,6,7,8-Tetrahydrofolate [mitochondrion] -> 10-Formyltetrahydrofolate [mitochondrion] + ADP [mitochondrion] + Orthophosphate [mitochondrion]
   Genes: Mthfd1l

62. Folylpolyglutamate Synthetase (10Fthf), Mitochondrial (FPGS7m_1)
   10-Formyltetrahydrofolate [mitochondrion] + ATP [mitochondrion] + 4 L-Glutamate [mitochondrion] + 82.0139 prot_P48760 [cytoplasm] -> 10-Formyltetrahydrofolate-[Glu](5) [mitochondrion] + ADP [mitochondrion] + 3 H2O [mitochondrion] + H+ [mitochondrion] + Orthophosphate [mitochondrion]
   Genes: Fpgs

63. Folylpolyglutamate synthetase (10fthf), mitochondrial (FPGS8m)
   10-Formyltetrahydrofolate-[Glu](5) [mitochondrion] + ATP [mitochondrion] + L-Glutamate [mitochondrion] + 82.0139 prot_P48760 [cytoplasm] -> 10-Formyltetrahydrofolate-[Glu](6) [mitochondrion] + ADP [mitochondrion] + H+ [mitochondrion] + Orthophosphate [mitochondrion]
   Genes: Fpgs

64. Folylpolyglutamate synthetase (10fthf), mitochondrial (FPGS9m)
   10-Formyltetrahydrofolate-[Glu](6) [mitochondrion] + ATP [mitochondrion] + L-Glutamate [mitochondrion] + 82.0139 prot_P48760 [cytoplasm] -> 10-Formyltetrahydrofolate-[Glu](7) [mitochondrion] + ADP [mitochondrion] + H+ [mitochondrion] + Orthophosphate [mitochondrion]
   Genes: Fpgs

65. Methenyltetrahydrifikate cyclohydrolase  mitochondrial (reversible) (MTHFCm_REV_EXP_1), EC 1.5.1.15, 3.5.4.9
   10-Formyltetrahydrofolate [mitochondrion] + H+ [mitochondrion] + 1.83557 prot_Q3V3R1 [cytoplasm] -> H2O [mitochondrion] + 5,10-Methenyltetrahydrofolate [mitochondrion]
   Genes: Mthfd1l

66. Methenyltetrahydrifikate cyclohydrolase  mitochondrial (MTHFCm_EXP_1), EC 1.5.1.15, 3.5.4.9
   H2O [mitochondrion] + 5,10-Methenyltetrahydrofolate [mitochondrion] + 1.83557 prot_Q3V3R1 [cytoplasm] -> 10-Formyltetrahydrofolate [mitochondrion] + H+ [mitochondrion]
   Genes: Mthfd1l

67. Methenyltetrahydrifikate cyclohydrolase  mitochondrial (reversible) (MTHFCm_REV_EXP_2), EC 1.5.1.15, 3.5.4.9
   10-Formyltetrahydrofolate [mitochondrion] + H+ [mitochondrion] + 0.244214 prot_P18155 [cytoplasm] -> H2O [mitochondrion] + 5,10-Methenyltetrahydrofolate [mitochondrion]
   Genes: Mthfd2

68. Methenyltetrahydrifikate cyclohydrolase  mitochondrial (MTHFCm_EXP_2), EC 1.5.1.15, 3.5.4.9
   H2O [mitochondrion] + 5,10-Methenyltetrahydrofolate [mitochondrion] + 0.244214 prot_P18155 [cytoplasm] -> 10-Formyltetrahydrofolate [mitochondrion] + H+ [mitochondrion]
   Genes: Mthfd2

69. Methylenetetrahydrofolate dehydrogenase (NAD), mitochondrial (reversible) (MTHFD2m_REV), EC 1.5.1.15
   5,10-Methenyltetrahydrofolate [mitochondrion] + NADH [mitochondrion] + 0.244214 prot_P18155 [cytoplasm] -> 5,10-Methylenetetrahydrofolate [mitochondrion] + NAD+ [mitochondrion]
   Genes: Mthfd2

70. Methylenetetrahydrofolate dehydrogenase (NAD), mitochondrial (MTHFD2m), EC 1.5.1.15
   5,10-Methylenetetrahydrofolate [mitochondrion] + NAD+ [mitochondrion] + 0.244214 prot_P18155 [cytoplasm] -> 5,10-Methenyltetrahydrofolate [mitochondrion] + NADH [mitochondrion]
   Genes: Mthfd2

71. Methylenetetrahydrofolate dehydrogenase  NADP   mitochondrial (reversible) (MTHFDm_REV_EXP_1), EC 1.5.1.5
   5,10-Methenyltetrahydrofolate [mitochondrion] + NADPH [mitochondrion] + 1.83557 prot_Q3V3R1 [cytoplasm] -> 5,10-Methylenetetrahydrofolate [mitochondrion] + NADP+ [mitochondrion]
   Genes: Mthfd1l

72. Methylenetetrahydrofolate dehydrogenase  NADP   mitochondrial (MTHFDm_EXP_1), EC 1.5.1.5
   5,10-Methylenetetrahydrofolate [mitochondrion] + NADP+ [mitochondrion] + 1.83557 prot_Q3V3R1 [cytoplasm] -> 5,10-Methenyltetrahydrofolate [mitochondrion] + NADPH [mitochondrion]
   Genes: Mthfd1l

73. Methylenetetrahydrofolate dehydrogenase  NADP   mitochondrial (reversible) (MTHFDm_REV_EXP_2), EC 1.5.1.5
   5,10-Methenyltetrahydrofolate [mitochondrion] + NADPH [mitochondrion] + 0.244214 prot_P18155 [cytoplasm] -> 5,10-Methylenetetrahydrofolate [mitochondrion] + NADP+ [mitochondrion]
   Genes: Mthfd2

74. Methylenetetrahydrofolate dehydrogenase  NADP   mitochondrial (MTHFDm_EXP_2), EC 1.5.1.5
   5,10-Methylenetetrahydrofolate [mitochondrion] + NADP+ [mitochondrion] + 0.244214 prot_P18155 [cytoplasm] -> 5,10-Methenyltetrahydrofolate [mitochondrion] + NADPH [mitochondrion]
   Genes: Mthfd2

75. Methylenetetrahydrofolate dehydrogenase  NADP   mitochondrial (reversible) (MTHFDm_REV_EXP_3), EC 1.5.1.5
   5,10-Methenyltetrahydrofolate [mitochondrion] + NADPH [mitochondrion] + 80.4324 prot_A0A1W2P733 [cytoplasm] -> 5,10-Methylenetetrahydrofolate [mitochondrion] + NADP+ [mitochondrion]
   Genes: Mthfd1

76. Methylenetetrahydrofolate dehydrogenase  NADP   mitochondrial (MTHFDm_EXP_3), EC 1.5.1.5
   5,10-Methylenetetrahydrofolate [mitochondrion] + NADP+ [mitochondrion] + 80.4324 prot_A0A1W2P733 [cytoplasm] -> 5,10-Methenyltetrahydrofolate [mitochondrion] + NADPH [mitochondrion]
   Genes: Mthfd1

77. Tetrahydrofolate aminomethyltransferase  mitochondrial (THFATm), EC 2.1.2.10
   H2O [mitochondrion] + 5,10-Methenyltetrahydrofolate [mitochondrion] + 0.584915 prot_A2RSW6 [cytoplasm] -> 5-Formyltetrahydrofolate [mitochondrion] + H+ [mitochondrion]
   Genes: Amt

78. 5 formethyltetrahydrofolate cyclo ligase  mitochondrial (FTHFCLm_EXP_1), EC 6.3.3.2
   5-Formyltetrahydrofolate [mitochondrion] + ATP [mitochondrion] + 0.27681 prot_A0A087WPE2 [cytoplasm] -> ADP [mitochondrion] + 5,10-Methenyltetrahydrofolate [mitochondrion] + Orthophosphate [mitochondrion]
   Genes: Mthfs

79. 5 formethyltetrahydrofolate cyclo ligase  mitochondrial (FTHFCLm_EXP_2), EC 6.3.3.2
   5-Formyltetrahydrofolate [mitochondrion] + ATP [mitochondrion] + 1.93393 prot_L7N466 [cytoplasm] -> ADP [mitochondrion] + 5,10-Methenyltetrahydrofolate [mitochondrion] + Orthophosphate [mitochondrion]
   Genes: Mthfsl

80. Formate tetrahydrofolate ligase  mitochondrial irreversible (FTHFLmi_EXP_2), EC 6.3.4.3
   ATP [mitochondrion] + Formate [mitochondrion] + 3.74822 prot_A0A1W2P733 [cytoplasm] + 5,6,7,8-Tetrahydrofolate [mitochondrion] -> 10-Formyltetrahydrofolate [mitochondrion] + ADP [mitochondrion] + Orthophosphate [mitochondrion]
   Genes: Mthfd1

81. Folylpolyglutamate Synthetase (Dhf), Mitochondrial (FPGS4m_1)
   ATP [mitochondrion] + 7,8-Dihydrofolate [mitochondrion] + 4 L-Glutamate [mitochondrion] + 82.0139 prot_P48760 [cytoplasm] -> Pentaglutamyl Folate (Dhf) [mitochondrion] + ADP [mitochondrion] + 3 H2O [mitochondrion] + H+ [mitochondrion] + Orthophosphate [mitochondrion]
   Genes: Fpgs

82. Folylpolyglutamate  synthetase (DHF), mitochondrial (FPGS5m)
   Pentaglutamyl Folate (Dhf) [mitochondrion] + ATP [mitochondrion] + L-Glutamate [mitochondrion] + 82.0139 prot_P48760 [cytoplasm] -> Hexaglutamyl Folate (Dhf) [mitochondrion] + ADP [mitochondrion] + H+ [mitochondrion] + Orthophosphate [mitochondrion]
   Genes: Fpgs

83. Folylpolyglutamate synthetase (DHF), mitochondrial (FPGS6m)
   Hexaglutamyl Folate (Dhf) [mitochondrion] + ATP [mitochondrion] + L-Glutamate [mitochondrion] + 82.0139 prot_P48760 [cytoplasm] -> Heptaglutamyl Folate (Dhf) [mitochondrion] + ADP [mitochondrion] + H+ [mitochondrion] + Orthophosphate [mitochondrion]
   Genes: Fpgs

Genes: Dhfr, Fpgs, Mthfs, Mthfsl, Aldh1l1, Aldh1l2, Mthfd1, Mthfd1l, Ggh, Mthfd2l, Mthfd2, Mthfr, Amt